A KEGG organism pathway
Organism: Halobellus limi (Prokaryotes > Archaea > Methanobacteriota > Halobellus) (part 2 of 2)
Genes are placed on KEGG's reference pathway by orthology. The organism may not use every step.

Further reactions:
Benzyl alcohol <=> Benzaldehyde. Benzyl alcohol + NAD+ <=> Benzaldehyde + NADH + H+ (R01763, EC 1.1.1.90). Catalysed by aryl-alcohol dehydrogenase: DV707_15445.
Nitrite <=> Nitric oxide. Nitric oxide + H2O + Ferricytochrome c <=> Nitrite + Ferrocytochrome c + H+ (R00783, EC 1.7.2.1). Catalysed by nitrite reductase (NO-forming): nirK (DV707_15930).
Nitrite <=> Nitric oxide. Nitric oxide + H2O + Oxidized azurin <=> Nitrite + Reduced azurin + H+ (R00785, EC 1.7.2.1). Catalysed by nitrite reductase (NO-forming): nirK.
Nitrate <=> Nitrite. Nitrate + Hydroquinone <=> Nitrite + Quinone + H2O (R09497, EC 1.7.5.1). Catalysed by nitrate reductase / nitrite oxidoreductase, beta subunit: DV707_06525.
Thiosulfate <=> Tetrathionate. 2 Thiosulfate + 2 Ferricytochrome c <=> Tetrathionate + 2 Ferrocytochrome c (R00029, EC 1.8.2.2). Catalysed by thiosulfate dehydrogenase: DV707_01460.
(Z)-But-2-ene-1,2,3-tricarboxylate <=> (2S,3R)-3-Hydroxybutane-1,2,3-tricarboxylate. (2S,3R)-3-Hydroxybutane-1,2,3-tricarboxylate <=> (Z)-But-2-ene-1,2,3-tricarboxylate + H2O (R04425, EC 4.2.1.99). Catalysed by aconitate hydratase A / 2-methylisocitrate dehydratase: DV707_02505, acnA.
Nitric oxide <=> Nitrous oxide. 2 Nitric oxide + 2 Ferrocytochrome c + 2 H+ <=> Nitrous oxide + 2 Ferricytochrome c + H2O (R00294, EC 1.7.2.5). Catalysed by nitric oxide reductase subunit B: DV707_15905.
Acetaldehyde <=> Acetate. Acetaldehyde + NAD+ + H2O <=> Acetate + NADH + H+ (R00710, EC 1.2.1.3). Catalysed by aldehyde dehydrogenase (NAD+): DV707_09170, DV707_09485, DV707_14055, DV707_16300.
Acetate <=> Acetyl-CoA. ATP + Acetate + CoA <=> ADP + Acetyl-CoA + Orthophosphate (R00229, EC 6.2.1.13). Catalysed by acetate---CoA ligase (ADP-forming) subunit alpha: DV707_09225; acetate---CoA ligase (ADP-forming) subunit beta: DV707_09220; acetate---CoA ligase (ADP-forming): DV707_08560.
Glycolaldehyde <=> Glycolate. Glycolaldehyde + NAD+ + H2O <=> Glycolate + NADH + H+ (R01333, EC 1.2.1.21). Catalysed by lactaldehyde dehydrogenase / glycolaldehyde dehydrogenase: DV707_17055.
Glycolate <=> Glyoxylate. Glycolate + NAD+ <=> Glyoxylate + NADH + H+ (R00717, EC 1.1.1.26). Catalysed by glyoxylate reductase: DV707_10470, DV707_16695.
Pyruvate <=> Phosphoenolpyruvate. ATP + Pyruvate <=> ADP + Phosphoenolpyruvate (R00200, EC 2.7.1.40). Catalysed by pyruvate kinase: pyk (DV707_11500).
Phosphoenolpyruvate <=> Enolpyruvoyl-2-diphospho-5'-guanosine. Phosphoenolpyruvate + GTP <=> Enolpyruvoyl-2-diphospho-5'-guanosine + Diphosphate (R12646, EC 2.7.7.105). Catalysed by 2-phospho-L-lactate/phosphoenolpyruvate guanylyltransferase: cofC.
Enolpyruvoyl-2-diphospho-5'-guanosine + 7,8-Didemethyl-8-hydroxy-5-deazariboflavin <=> Dehydro coenzyme F420-0. Enolpyruvoyl-2-diphospho-5'-guanosine + 7,8-Didemethyl-8-hydroxy-5-deazariboflavin <=> GMP + Dehydro coenzyme F420-0 (R12648, EC 2.7.8.28). Catalysed by LPPG:FO 2-phospho-L-lactate transferase: DV707_05055.
Pyruvate <=> Acetyl-CoA. Pyruvate + CoA + NAD+ <=> Acetyl-CoA + CO2 + NADH + H+ (R00209, EC 1.2.1.104). Catalysed by pyruvate dehydrogenase E1 component subunit alpha: DV707_07825, DV707_15760; pyruvate dehydrogenase E1 component subunit beta: DV707_07830; dihydrolipoyl dehydrogenase: lpdA (DV707_07840), lpdA (DV707_14765); pyruvate dehydrogenase E2 component (dihydrolipoyllysine-residue acetyltransferase): DV707_07835.
L-Glutamate <=> L-Glutamine. 2 L-Glutamate + 2 Oxidized ferredoxin <=> L-Glutamine + 2-Oxoglutarate + 2 Reduced ferredoxin + 2 H+ (R00021, EC 1.4.7.1). Catalysed by glutamate synthase (ferredoxin): DV707_13265.
2-Oxoglutarate <=> Succinyl-CoA. 2-Oxoglutarate + CoA + NAD+ <=> Succinyl-CoA + CO2 + NADH + H+ (R08549, EC 1.2.1.105). Catalysed by dihydrolipoyl dehydrogenase: lpdA.
4-Aminobutanoate <=> Succinate semialdehyde. 4-Aminobutanoate + 2-Oxoglutarate <=> Succinate semialdehyde + L-Glutamate (R01648, EC 2.6.1.19). Catalysed by 4-aminobutyrate aminotransferase / (S)-3-amino-2-methylpropionate transaminase / 5-aminovalerate transaminase: DV707_08720.
L-Glutamate <=> L-Glutamyl-tRNA(Glu). tRNA(Glu) + L-Glutamate + ATP <=> L-Glutamyl-tRNA(Glu) + Diphosphate + AMP (R05578, EC 6.1.1.17). Catalysed by glutamyl-tRNA synthetase: DV707_05225.
L-Glutamyl-tRNA(Glu) <=> (S)-4-Amino-5-oxopentanoate. L-Glutamyl-tRNA(Glu) + NADPH + H+ <=> (S)-4-Amino-5-oxopentanoate + tRNA(Glu) + NADP+ (R04109, EC 1.2.1.70). Catalysed by glutamyl-tRNA reductase: DV707_03440.
(S)-4-Amino-5-oxopentanoate <=> 5-Aminolevulinate. 5-Aminolevulinate <=> (S)-4-Amino-5-oxopentanoate (R02272, EC 5.4.3.8). Catalysed by glutamate-1-semialdehyde 2,1-aminomutase: DV707_00600.
5-Aminolevulinate <=> Porphobilinogen. 2 5-Aminolevulinate <=> Porphobilinogen + 2 H2O (R00036, EC 4.2.1.24). Catalysed by porphobilinogen synthase: DV707_00570.
Porphobilinogen <=> Hydroxymethylbilane. 4 Porphobilinogen + H2O <=> Hydroxymethylbilane + 4 Ammonia (R00084, EC 2.5.1.61). Catalysed by hydroxymethylbilane synthase: hemC (DV707_00615).
Hydroxymethylbilane <=> Uroporphyrinogen III. Hydroxymethylbilane <=> Uroporphyrinogen III + H2O (R03165, EC 4.2.1.75). Catalysed by uroporphyrinogen-III synthase: DV707_00625.
Uroporphyrinogen III <=> Precorrin 2. 2 S-Adenosyl-L-methionine + Uroporphyrinogen III <=> 2 S-Adenosyl-L-homocysteine + Precorrin 2 (R03194, EC 2.1.1.107). Catalysed by uroporphyrin-III C-methyltransferase: cobA (DV707_00620).
3-Phospho-D-glycerate <=> 3-Phosphonooxypyruvate. 3-Phospho-D-glycerate + NAD+ <=> 3-Phosphonooxypyruvate + NADH + H+ (R01513, EC 1.1.1.95). Catalysed by D-3-phosphoglycerate dehydrogenase / 2-oxoglutarate reductase: DV707_00290, DV707_15675, DV707_16710.
Glycerone phosphate <=> Methylglyoxal. Glycerone phosphate <=> Methylglyoxal + Orthophosphate (R01016, EC 4.2.3.3). Catalysed by methylglyoxal synthase: DV707_07290.
D-Ribose 5-phosphate <=> 5-Phospho-alpha-D-ribose 1-diphosphate. ATP + D-Ribose 5-phosphate <=> AMP + 5-Phospho-alpha-D-ribose 1-diphosphate (R01049, EC 2.7.6.1). Catalysed by ribose-phosphate pyrophosphokinase: DV707_01765.
L-Serine <=> O-Acetyl-L-serine. L-Serine + Acetyl-CoA <=> O-Acetyl-L-serine + CoA (R00586, EC 2.3.1.30). Catalysed by serine O-acetyltransferase: DV707_15640.
Hydrogen sulfide + O-Acetyl-L-serine <=> Acetate + L-Cysteine. O-Acetyl-L-serine + Hydrogen sulfide <=> L-Cysteine + Acetate (R00897, EC 2.5.1.47). Catalysed by cysteine synthase: DV707_07350.
L-Serine <=> 5,10-Methylenetetrahydromethanopterin. L-Serine + 5,6,7,8-Tetrahydromethanopterin <=> 5,10-Methylenetetrahydromethanopterin + Glycine + H2O (R09099, EC 2.1.2.1). Catalysed by glycine hydroxymethyltransferase: DV707_05125, DV707_15260.
2-Phospho-D-glycerate <=> 3-Phospho-D-glycerate (R01518, EC 5.4.2.12). Catalysed by 2,3-bisphosphoglycerate-independent phosphoglycerate mutase: DV707_04480.
alpha-D-Glucose 6-phosphate <=> beta-D-Fructose 6-phosphate (R02740, EC 5.3.1.9). Catalysed by glucose-6-phosphate isomerase: DV707_02200.
2,5-Dihydroxybenzoate <=> Maleylpyruvate. 2,5-Dihydroxybenzoate + Oxygen <=> Maleylpyruvate (R02656, EC 1.13.11.4). Catalysed by gentisate 1,2-dioxygenase: DV707_09205.
Formate <=> CO2. Formate + NAD+ <=> H+ + CO2 + NADH (R00519, EC 1.17.1.9). Catalysed by formate dehydrogenase subunit gamma: DV707_05320.
Formate <=> CO2. Formate + Coenzyme F420 <=> CO2 + Reduced coenzyme F420 (R10797, EC 1.17.98.3). Catalysed by formate dehydrogenase (coenzyme F420) alpha subunit: DV707_15380.
2,3-Dihydroxytoluene <=> 2-Hydroxy-6-keto-2,4-heptadienoate. 2,3-Dihydroxytoluene + Oxygen <=> 2-Hydroxy-6-keto-2,4-heptadienoate (R04089, EC 1.13.11.2). Catalysed by catechol 2,3-dioxygenase: DV707_14845.
S-(Hydroxymethyl)glutathione <=> S-Formylglutathione. S-(Hydroxymethyl)glutathione + NAD+ <=> S-Formylglutathione + NADH + H+ (R06983, EC 1.1.1.284). Catalysed by S-(hydroxymethyl)glutathione dehydrogenase / alcohol dehydrogenase: DV707_14035.
Methylamine <=> N-Methyl-L-glutamate. Methylamine + L-Glutamate <=> Ammonia + N-Methyl-L-glutamate (R01586, EC 2.1.1.21). Catalysed by methylamine---glutamate N-methyltransferase subunit C: DV707_09960.
L-Aspartate 4-semialdehyde <=> (2S,4S)-4-Hydroxy-2,3,4,5-tetrahydrodipicolinate. L-Aspartate 4-semialdehyde + Pyruvate <=> (2S,4S)-4-Hydroxy-2,3,4,5-tetrahydrodipicolinate + H2O (R10147, EC 4.3.3.7). Catalysed by 4-hydroxy-tetrahydrodipicolinate synthase: DV707_10980.
3-Oxopimeloyl-CoA <=> Glutaryl-CoA. 3-Oxopimeloyl-CoA + CoA <=> Glutaryl-CoA + Acetyl-CoA (R05586, EC 2.3.1.16). Catalysed by acetyl-CoA acyltransferase: DV707_01950.
Xanthine <=> Urate. Xanthine + NAD+ + H2O <=> Urate + NADH + H+ (R02103, EC 1.17.1.4). Catalysed by xanthine dehydrogenase YagS FAD-binding subunit: DV707_05365.
Urea <=> HCO3- + Ammonia. Urea + 2 H2O <=> HCO3- + 2 Ammonia (R13420, EC 3.5.1.5). Catalysed by urease subunit alpha: ureC (DV707_00850); urease subunit beta: DV707_00855; urease subunit gamma: DV707_00845.
Ammonia <=> L-Glutamine. ATP + L-Glutamate + Ammonia <=> ADP + Orthophosphate + L-Glutamine (R00253, EC 6.3.1.2). Catalysed by glutamine synthetase: glnA (DV707_01800).
Hydrogen sulfide <=> Polysulfide. n Hydrogen sulfide + n Quinone <=> Polysulfide + n Hydroquinone (R10152, EC 1.8.5.4). Catalysed by sulfide:quinone oxidoreductase: DV707_13335, DV707_14670, DV707_14680.
Hydrogen sulfide <=> Sulfur. Hydrogen sulfide + NAD+ <=> Sulfur + NADH + H+ (R10419, EC 1.8.1.18). Catalysed by CoA-dependent NAD(P)H sulfur oxidoreductase: DV707_14315.
Hydrogen sulfide <=> Sulfur. Hydrogen sulfide + NADP+ <=> Sulfur + NADPH + H+ (R10438, EC 1.8.1.18). Catalysed by CoA-dependent NAD(P)H sulfur oxidoreductase: DV707_14315.
Methanethiol <=> Hydrogen sulfide. Methanethiol + Oxygen + H2O <=> Hydrogen sulfide + Formaldehyde + Hydrogen peroxide (R01851, EC 1.8.3.4). Catalysed by methanethiol oxidase: DV707_04120.
Thiosulfate <=> Sulfite. Thiosulfate + Cyanide ion <=> Sulfite + Thiocyanate (R01931, EC 2.8.1.1). Catalysed by thiosulfate/3-mercaptopyruvate sulfurtransferase: DV707_00905, DV707_00910, DV707_12775; thiosulfate sulfurtransferase: DV707_13925.
Parapyruvate <=> Pyruvate. Parapyruvate <=> 2 Pyruvate (R00008, EC 4.1.3.17). Catalysed by 4-hydroxy-4-methyl-2-oxoglutarate aldolase: DV707_10465.
UDP-glucose <=> UDP-glucuronate. UDP-glucose + H2O + 2 NAD+ <=> UDP-glucuronate + 2 NADH + 2 H+ (R00286, EC 1.1.1.22). Catalysed by UDPglucose 6-dehydrogenase: DV707_06825.
4-Carboxy-4-hydroxy-2-oxoadipate <=> Pyruvate + Oxaloacetate. 4-Carboxy-4-hydroxy-2-oxoadipate <=> Oxaloacetate + Pyruvate (R00350, EC 4.1.3.17). Catalysed by 4-hydroxy-4-methyl-2-oxoglutarate aldolase: DV707_10465.
O-Phospho-L-serine <=> L-Serine. O-Phospho-L-serine + H2O <=> L-Serine + Orthophosphate (R00582, EC 3.1.3.3). Catalysed by phosphoserine phosphatase: serB (DV707_00285), DV707_14075.
Ethanol <=> Acetaldehyde. Ethanol + NAD+ <=> Acetaldehyde + NADH + H+ (R00754, EC 1.1.1.1). Catalysed by S-(hydroxymethyl)glutathione dehydrogenase / alcohol dehydrogenase: DV707_14035.
D-Fructose <=> D-Fructose 1-phosphate. ATP + D-Fructose <=> ADP + D-Fructose 1-phosphate (R00866, EC 2.7.1.3). Catalysed by ketohexokinase: DV707_15085.
D-Fructose 1-phosphate <=> Glycerone phosphate. D-Fructose 1-phosphate <=> Glycerone phosphate + D-Glyceraldehyde (R02568, EC 4.1.2.13). Catalysed by fructose-bisphosphate aldolase, class II: DV707_04495; fructose-bisphosphate aldolase, class I: DV707_02560, DV707_15080; fructose-bisphosphate aldolase / 2-amino-3,7-dideoxy-D-threo-hept-6-ulosonate synthase: DV707_12100.
beta-D-Glucose <=> D-Glucono-1,5-lactone. beta-D-Glucose + NAD+ <=> D-Glucono-1,5-lactone + NADH + H+ (R01520, EC 1.1.1.47). Catalysed by glucose 1-dehydrogenase: DV707_14875.
D-Glucono-1,5-lactone <=> D-Gluconic acid. D-Glucono-1,5-lactone + H2O <=> D-Gluconic acid (R01519, EC 3.1.1.17). Catalysed by gluconolactonase: DV707_16910.
beta-D-Glucose <=> D-Glucono-1,5-lactone. beta-D-Glucose + NADP+ <=> D-Glucono-1,5-lactone + NADPH + H+ (R01521, EC 1.1.1.47). Catalysed by glucose 1-dehydrogenase: DV707_14875.
beta-D-Glucose <=> beta-D-Glucose 6-phosphate. ATP + beta-D-Glucose <=> ADP + beta-D-Glucose 6-phosphate (R01600, EC 2.7.1.2). Catalysed by glucokinase: DV707_01980.
alpha-D-Glucose <=> alpha-D-Glucose 6-phosphate. ATP + alpha-D-Glucose <=> ADP + alpha-D-Glucose 6-phosphate (R01786, EC 2.7.1.2). Catalysed by glucokinase: DV707_01980.
D-Glucose 1-phosphate <=> alpha-D-Glucose 6-phosphate (R00959, EC 5.4.2.2). Catalysed by phosphomannomutase / phosphoglucomutase: glmM (DV707_01020).
Butanal <=> Butanoyl-CoA. Butanal + CoA + NAD+ <=> Butanoyl-CoA + NADH + H+ (R01172, EC 1.2.1.10). Catalysed by acetaldehyde dehydrogenase: DV707_09480.
Benzoyl phosphate <=> Benzoate. Benzoyl phosphate + H2O <=> Benzoate + Orthophosphate (R01421, EC 3.6.1.7). Catalysed by acylphosphatase: DV707_07885.
Pyridoxine <=> Pyridoxal. Pyridoxine + NADP+ <=> Pyridoxal + NADPH + H+ (R01708, EC 1.1.1.65). Catalysed by pyridoxine 4-dehydrogenase: DV707_15205.
L-Homoserine <=> O-Phospho-L-homoserine. ATP + L-Homoserine <=> ADP + O-Phospho-L-homoserine (R01771, EC 2.7.1.39). Catalysed by homoserine kinase: DV707_03745.
O-Phospho-L-homoserine <=> L-Threonine. O-Phospho-L-homoserine + H2O <=> L-Threonine + Orthophosphate (R01466, EC 4.2.3.1). Catalysed by threonine synthase: DV707_00300, DV707_11535, DV707_12925.
L-Threonine <=> Glycine. L-Threonine <=> Glycine + Acetaldehyde (R00751, EC 4.1.2.48). Catalysed by threonine aldolase: DV707_02950.
L-Homoserine <=> L-Aspartate 4-semialdehyde. L-Homoserine + NAD+ <=> L-Aspartate 4-semialdehyde + NADH + H+ (R01773, EC 1.1.1.3). Catalysed by homoserine dehydrogenase: DV707_02270.
L-Homoserine <=> L-Aspartate 4-semialdehyde. L-Homoserine + NADP+ <=> L-Aspartate 4-semialdehyde + NADPH + H+ (R01775, EC 1.1.1.3). Catalysed by homoserine dehydrogenase: DV707_02270.
L-Homoserine <=> O-Succinyl-L-homoserine. Succinyl-CoA + L-Homoserine <=> CoA + O-Succinyl-L-homoserine (R01777, EC 2.3.1.46). Catalysed by homoserine O-acetyltransferase/O-succinyltransferase: metX (DV707_01275).
L-Rhamnulose <=> L-Rhamnulose 1-phosphate. ATP + L-Rhamnulose <=> ADP + L-Rhamnulose 1-phosphate (R03014, EC 2.7.1.5). Catalysed by rhamnulokinase: DV707_15110.
(S)-Lactaldehyde <=> (S)-Lactate. (S)-Lactaldehyde + NAD+ + H2O <=> (S)-Lactate + NADH + H+ (R01446, EC 1.2.1.22). Catalysed by lactaldehyde dehydrogenase / glycolaldehyde dehydrogenase: DV707_17055.
(S)-Lactate <=> Pyruvate. (S)-Lactate + NAD+ <=> Pyruvate + NADH + H+ (R00703, EC 1.1.1.27). Catalysed by L-lactate dehydrogenase: DV707_08515.
epsilon-Caprolactone <=> 6-Hydroxyhexanoic acid. epsilon-Caprolactone + H2O <=> 6-Hydroxyhexanoic acid (R03751, EC 3.1.1.17). Catalysed by gluconolactonase: DV707_16910.
N-Succinyl-LL-2,6-diaminoheptanedioate <=> LL-2,6-Diaminoheptanedioate. N-Succinyl-LL-2,6-diaminoheptanedioate + H2O <=> Succinate + LL-2,6-Diaminoheptanedioate (R02734, EC 3.5.1.18). Catalysed by succinyl-diaminopimelate desuccinylase: DV707_10955.
LL-2,6-Diaminoheptanedioate <=> meso-2,6-Diaminoheptanedioate (R02735, EC 5.1.1.7). Catalysed by diaminopimelate epimerase: dapF (DV707_10960).
meso-2,6-Diaminoheptanedioate <=> L-Lysine. meso-2,6-Diaminoheptanedioate <=> L-Lysine + CO2 (R00451, EC 4.1.1.20). Catalysed by diaminopimelate decarboxylase: lysA (DV707_10965).
Vanillate <=> 3,4-Dihydroxybenzoate. Vanillate + Tetrahydrofolate <=> 3,4-Dihydroxybenzoate + 5-Methyltetrahydrofolate (R10136, EC 2.1.1.341). Catalysed by vanillate/3-O-methylgallate O-demethylase: DV707_07675, DV707_09365, DV707_10535, DV707_15670, DV707_15690, DV707_16580, DV707_16605, DV707_16610, DV707_16920, DV707_17025.
D-Fructose <=> D-Fructose 1-phosphate. Protein N(pi)-phospho-L-histidine + D-Fructose <=> Protein histidine + D-Fructose 1-phosphate (R03232, EC 2.7.1.202). Catalysed by fructose PTS system EIIA component: DV707_04515; fructose PTS system EIIB component: DV707_04500; fructose PTS system EIIBC or EIIC component: DV707_04520.
7-Methyl-3-oxo-6-octenoyl-CoA <=> 5-Methylhex-4-enoyl-CoA + Acetyl-CoA. 7-Methyl-3-oxo-6-octenoyl-CoA + CoA <=> 5-Methylhex-4-enoyl-CoA + Acetyl-CoA (R08091, EC 2.3.1.16). Catalysed by acetyl-CoA acyltransferase: DV707_01950.
5-Methyl-3-oxo-4-hexenoyl-CoA <=> 3-Methylcrotonyl-CoA. 5-Methyl-3-oxo-4-hexenoyl-CoA + CoA <=> 3-Methylcrotonyl-CoA + Acetyl-CoA (R08095, EC 2.3.1.16). Catalysed by acetyl-CoA acyltransferase: DV707_01950.
2,3,4,5-Tetrahydrodipicolinate <=> (2S,4S)-4-Hydroxy-2,3,4,5-tetrahydrodipicolinate. 2,3,4,5-Tetrahydrodipicolinate + NAD+ + H2O <=> (2S,4S)-4-Hydroxy-2,3,4,5-tetrahydrodipicolinate + NADH + H+ (R04198, EC 1.17.1.8). Catalysed by 4-hydroxy-tetrahydrodipicolinate reductase: dapB (DV707_10975).
2,3,4,5-Tetrahydrodipicolinate <=> (2S,4S)-4-Hydroxy-2,3,4,5-tetrahydrodipicolinate. 2,3,4,5-Tetrahydrodipicolinate + NADP+ + H2O <=> (2S,4S)-4-Hydroxy-2,3,4,5-tetrahydrodipicolinate + NADPH + H+ (R04199, EC 1.17.1.8). Catalysed by 4-hydroxy-tetrahydrodipicolinate reductase: dapB.
2,3,4,5-Tetrahydrodipicolinate <=> N-Succinyl-2-L-amino-6-oxoheptanedioate. Succinyl-CoA + 2,3,4,5-Tetrahydrodipicolinate + H2O <=> CoA + N-Succinyl-2-L-amino-6-oxoheptanedioate (R04365, EC 2.3.1.117). Catalysed by 2,3,4,5-tetrahydropyridine-2,6-dicarboxylate N-succinyltransferase: DV707_10970.
3-Sulfocatechol <=> 2-Hydroxymuconate. 3-Sulfocatechol + Oxygen + H2O <=> 2-Hydroxymuconate + Sulfite (R07795, EC 1.13.11.2). Catalysed by catechol 2,3-dioxygenase: DV707_14845.
Chloroacetaldehyde <=> Chloroacetic acid. Chloroacetaldehyde + NAD+ + H2O <=> Chloroacetic acid + NADH + H+ (R05286, EC 1.2.1.3). Catalysed by aldehyde dehydrogenase (NAD+): DV707_09170, DV707_09485, DV707_14055, DV707_16300.
Chloroacetic acid <=> Glycolate. Chloroacetic acid + H2O <=> Glycolate + Hydrochloric acid (R05287, EC 3.8.1.2). Catalysed by 2-haloacid dehalogenase: DV707_09850.
trans-3-Chloro-2-propene-1-ol <=> trans-3-Chloroallyl aldehyde. trans-3-Chloro-2-propene-1-ol + NAD+ <=> trans-3-Chloroallyl aldehyde + NADH + H+ (R05233, EC 1.1.1.1). Catalysed by S-(hydroxymethyl)glutathione dehydrogenase / alcohol dehydrogenase: DV707_14035.
trans-3-Chloroallyl aldehyde <=> trans-3-Chloroacrylic acid. trans-3-Chloroallyl aldehyde + H2O <=> trans-3-Chloroacrylic acid + 2 H+ (R05237, EC 1.2.1.3). Catalysed by aldehyde dehydrogenase (NAD+): DV707_09170, DV707_09485, DV707_14055, DV707_16300.
cis-3-Chloro-2-propene-1-ol <=> cis-3-Chloroallyl aldehyde. cis-3-Chloro-2-propene-1-ol + NAD+ <=> cis-3-Chloroallyl aldehyde + NADH + H+ (R05234, EC 1.1.1.1). Catalysed by S-(hydroxymethyl)glutathione dehydrogenase / alcohol dehydrogenase: DV707_14035.
cis-3-Chloroallyl aldehyde <=> cis-3-Chloroacrylic acid. cis-3-Chloroallyl aldehyde + H2O <=> cis-3-Chloroacrylic acid + 2 H+ (R05238, EC 1.2.1.3). Catalysed by aldehyde dehydrogenase (NAD+): DV707_09170, DV707_09485, DV707_14055, DV707_16300.
3-Vinylcatechol <=> 2-Hydroxy-6-oxoocta-2,4,7-trienoate. 3-Vinylcatechol + Oxygen <=> 2-Hydroxy-6-oxoocta-2,4,7-trienoate (R05404, EC 1.13.11.2). Catalysed by catechol 2,3-dioxygenase: DV707_14845.
Benzoylacetyl-CoA <=> Benzoyl-CoA. Benzoylacetyl-CoA + CoA <=> Benzoyl-CoA + Acetyl-CoA (R05506, EC 2.3.1.16). Catalysed by acetyl-CoA acyltransferase: DV707_01950.
3-(3-Hydroxyphenyl)propanoic acid <=> 3-(2,3-Dihydroxyphenyl)propanoate. 3-(3-Hydroxyphenyl)propanoic acid + Oxygen + NADH + H+ <=> 3-(2,3-Dihydroxyphenyl)propanoate + H2O + NAD+ (R06786, EC 1.14.13.127). Catalysed by 3-(3-hydroxy-phenyl)propionate hydroxylase: DV707_09285.
4-Chlorocatechol <=> 5-Chloro-2-hydroxymuconic semialdehyde. 4-Chlorocatechol + Oxygen <=> 5-Chloro-2-hydroxymuconic semialdehyde (R05406, EC 1.13.11.2). Catalysed by catechol 2,3-dioxygenase: DV707_14845.
1-Hydroxymethylnaphthalene <=> 1-Naphthaldehyde. 1-Hydroxymethylnaphthalene + NAD+ <=> 1-Naphthaldehyde + NADH + H+ (R06917, EC 1.1.1.1). Catalysed by S-(hydroxymethyl)glutathione dehydrogenase / alcohol dehydrogenase: DV707_14035.
(2-Naphthyl)methanol <=> 2-Naphthaldehyde. (2-Naphthyl)methanol + NAD+ <=> 2-Naphthaldehyde + NADH + H+ (R06927, EC 1.1.1.1). Catalysed by S-(hydroxymethyl)glutathione dehydrogenase / alcohol dehydrogenase: DV707_14035.
2,4-Diamino-6-nitrotoluene <=> 2,4-Diamino-6-hydroxylaminotoluene (R08034, EC 1.2.7.1). Catalysed by pyruvate ferredoxin oxidoreductase alpha subunit: DV707_08965; pyruvate ferredoxin oxidoreductase beta subunit: DV707_08960.
3-O-Methylgallate <=> Gallate. 3-O-Methylgallate + Tetrahydrofolate <=> Gallate + 5-Methyltetrahydrofolate (R09271, EC 2.1.1.341). Catalysed by vanillate/3-O-methylgallate O-demethylase: DV707_07675, DV707_09365, DV707_10535, DV707_15670, DV707_15690, DV707_16580, DV707_16605, DV707_16610, DV707_16920, DV707_17025.
3,24-Dioxocholest-4-en-26-oyl-CoA <=> 3-Oxochol-4-en-24-oyl-CoA. 3,24-Dioxocholest-4-en-26-oyl-CoA + CoA <=> 3-Oxochol-4-en-24-oyl-CoA + Propanoyl-CoA (R13467, EC 2.3.1.16). Catalysed by acetyl-CoA acyltransferase: DV707_01950.
3,22-Dioxochol-4-en-24-oyl-CoA <=> 3-Oxopregnene-20-carboxyl-CoA. 3,22-Dioxochol-4-en-24-oyl-CoA + CoA <=> 3-Oxopregnene-20-carboxyl-CoA + Acetyl-CoA (R13471, EC 2.3.1.16). Catalysed by acetyl-CoA acyltransferase: DV707_01950.
3-[(3aS,4S,5R,7aS)-5-Hydroxy-7a-methyl-1-oxooctahydro-1H-inden-4-yl]-3-oxopropanoyl-CoA <=> (3aS,4S,5R,7aS)-5-Hydroxy-7a-methyl-1-oxooctahydro-1H-indene-4-carboxyl-CoA + Acetyl-CoA. 3-[(3aS,4S,5R,7aS)-5-Hydroxy-7a-methyl-1-oxooctahydro-1H-inden-4-yl]-3-oxopropanoyl-CoA + CoA <=> (3aS,4S,5R,7aS)-5-Hydroxy-7a-methyl-1-oxooctahydro-1H-indene-4-carboxyl-CoA + Acetyl-CoA (R13479, EC 2.3.1.16). Catalysed by acetyl-CoA acyltransferase: DV707_01950.
9-Carboxy-6-methyl-3,7-dioxononanoyl-CoA <=> 7-Carboxy-4-methyl-5-oxoheptanoyl-CoA. 9-Carboxy-6-methyl-3,7-dioxononanoyl-CoA + CoA <=> 7-Carboxy-4-methyl-5-oxoheptanoyl-CoA + Acetyl-CoA (R13483, EC 2.3.1.16). Catalysed by acetyl-CoA acyltransferase: DV707_01950.

Other genes on the map:
DV707_10565: glucose dehydrogenase [K22969; EC 1.1.1.47]

Name of this pathway: Microbial metabolism in diverse environments - Halobellus limi
KEGG pathway hlm01120

Modules complete in this genome:
CAM (Crassulacean acid metabolism), dark (M00168)
Semi-phosphorylative Entner-Doudoroff pathway, gluconate => glycerate-3P (M00308)
Sulfur reduction, sulfur => sulfide (M00986)
